# Cardiolipin Biosynthesis CL(8:0/16:0/i-18:0/i-19:0) (SMP0314304)

Organism: Mus musculus
Category: Metabolite Pathway / Metabolic

## Description
Cardiolipin (CL) is an important component of the inner mitochondrial membrane where it constitutes about 20% of the total lipid composition. It is essential for the optimal function of numerous enzymes that are involved in mitochondrial energy metabolism (Wikipedia). Cardiolipin biosynthesis occurs mainly in the mitochondria, but there also exists an alternative synthesis route for CDP-diacylglycerol that takes place in the endoplasmic reticulum. This second route may supplement this pathway. All membrane-localized enzymes are coloured dark green in the image. First, dihydroxyacetone phosphate (or glycerone phosphate) from glycolysis is used by the cytosolic enzyme glycerol-3-phosphate dehydrogenase [NAD(+)] to synthesize sn-glycerol 3-phosphate. Second, the mitochondrial outer membrane enzyme glycerol-3-phosphate acyltransferase esterifies an acyl-group to the sn-1 position of sn-glycerol 3-phosphate to form 1-acyl-sn-glycerol 3-phosphate (lysophosphatidic acid or LPA). Third, the enzyme 1-acyl-sn-glycerol-3-phosphate acyltransferase converts LPA into phosphatidic acid (PA or 1,2-diacyl-sn-glycerol 3-phosphate) by esterifying an acyl-group to the sn-2 position of the glycerol backbone. PA is then transferred to the inner mitochondrial membrane to continue cardiolipin synthesis. Fourth, magnesium-dependent phosphatidate cytidylyltransferase catalyzes the conversion of PA into CDP-diacylglycerol. Fifth, CDP-diacylglycerol--glycerol-3-phosphate 3-phosphatidyltransferase synthesizes phosphatidylglycerophosphate (PGP). Sixth, phosphatidylglycerophosphatase and protein-tyrosine phosphatase dephosphorylates PGP to form phosphatidylglycerol (PG). Last, cardiolipin synthase catalyzes the synthesis of cardiolipin by transferring a phosphatidyl group from a second CDP-diacylglycerol to PG. It requires a divalent metal cation cofactor.

## References
PMID 3027100, PMID 3755721, PMID 3015943, PMID 1721057, PMID 16682971, PMID 16141072